Nostoc-punctiforme (paromita98/RECONSTRUCTION-OF-GENOME-SCALE-METABOLIC-MODEL): 4-aminobutanoate degradation II
Organism: Nostoc punctiforme
3 reactions and 4 genes.

- 2-Oxoglutarate + beta-Alanine <-> L-Glutamate + 3-Oxopropanoate in the cytosol. beta-alanine:2-oxoglutarate aminotransferase (EC 2.6.1.19), no gene assigned.
- 2-Oxoglutarate + GABA <-> L-Glutamate + 4-Oxobutanoate in the cytosol. 4-Aminobutanoate:2-oxoglutarate aminotransferase (EC 2.6.1.19), encoded by NC_010628_1_6144831_6143620.
- H2O + NADP + 4-Oxobutanoate -> 2 H+ + NADPH + Succinate in the cytosol. Succinate-semialdehyde:NADP+ oxidoreductase (EC 1.2.1.16), encoded by NC_010628_1_1438451_1439875 or NC_010628_1_5750450_5749089 or NC_010628_1_6551287_6552795.

Genes: NC_010628_1_1438451_1439875, NC_010628_1_5750450_5749089, NC_010628_1_6551287_6552795, NC_010628_1_6144831_6143620